Pantothenate and CoA biosynthesis - Vibrio cholerae O1 2010EL-1786
KEGG pathway vce00770
Organism: Vibrio cholerae O1 2010EL-1786 (Prokaryotes > Bacteria > other Gammaproteobacteria > Vibrio)
Derived from the reference map by orthology, which does not show that the pathway is active here.
Class: Metabolism > Metabolism of cofactors and vitamins

Coenzyme A biosynthesis, pantothenate => CoA (module M00120, complete in this genome):
Step 1: Pantothenate => D-4'-Phosphopantothenate. ATP + Pantothenate <=> ADP + D-4'-Phosphopantothenate (R03018, EC 2.7.1.33). Catalysed by type I pantothenate kinase: coaA (Vch1786_I2609).
Step 2: D-4'-Phosphopantothenate => (R)-4'-Phosphopantothenoyl-L-cysteine. CTP + D-4'-Phosphopantothenate + L-Cysteine <=> CMP + Diphosphate + (R)-4'-Phosphopantothenoyl-L-cysteine (R04231, EC 6.3.2.5). Catalysed by phosphopantothenoylcysteine decarboxylase / phosphopantothenate---cysteine ligase: coaBC (Vch1786_I2498).
Step 3: (R)-4'-Phosphopantothenoyl-L-cysteine => Pantetheine 4'-phosphate. (R)-4'-Phosphopantothenoyl-L-cysteine <=> Pantetheine 4'-phosphate + CO2 (R03269, EC 4.1.1.36). Catalysed by phosphopantothenoylcysteine decarboxylase / phosphopantothenate---cysteine ligase: coaBC.
Step 4: Pantetheine 4'-phosphate <=> Dephospho-CoA. ATP + Pantetheine 4'-phosphate <=> Diphosphate + Dephospho-CoA (R03035, EC 2.7.7.3). Catalysed by pantetheine-phosphate adenylyltransferase: coaD (Vch1786_I2506).
Step 5: Dephospho-CoA => CoA. ATP + Dephospho-CoA <=> ADP + CoA (R00130, EC 2.7.1.24). Catalysed by dephospho-CoA kinase: coaE (Vch1786_I1917).

Pantothenate biosynthesis, valine/L-aspartate => pantothenate (module M00119, partly present):
Step 1: L-Valine <=> 3-Methyl-2-oxobutanoic acid. L-Valine + 2-Oxoglutarate <=> 3-Methyl-2-oxobutanoic acid + L-Glutamate (R01214, EC 2.6.1.42). Catalysed by branched-chain amino acid aminotransferase: ilvE (Vch1786_I2383).
Step 2: 3-Methyl-2-oxobutanoic acid => 2-Dehydropantoate. Reaction R01226. No gene is listed for this step.
Step 3: 2-Dehydropantoate <=> (R)-Pantoate. (R)-Pantoate + NADP+ <=> 2-Dehydropantoate + NADPH + H+ (R02472, EC 1.1.1.169). Catalysed by 2-dehydropantoate 2-reductase: panE (Vch1786_I1800).
Step 4: New starting compound: L-Aspartate => beta-Alanine. L-Aspartate <=> beta-Alanine + CO2 (R00489, EC 4.1.1.11). Catalysed by aspartate 1-decarboxylase: Vch1786_I0653.
Step 5: (R)-Pantoate + beta-Alanine => Pantothenate. ATP + (R)-Pantoate + beta-Alanine <=> AMP + Diphosphate + Pantothenate (R02473, EC 6.3.2.1). Catalysed by pantoate--beta-alanine ligase: panC (Vch1786_I2902).

Further reactions:
  3-Aminopropanal => beta-Alanine. 3-Aminopropanal + NAD+ + H2O <=> beta-Alanine + NADH + H+ (R00904, EC 1.2.1.3). Catalysed by aldehyde dehydrogenase (NAD+): Vch1786_I0326.
  Pantetheine 4'-phosphate <=> Dephospho-CoA. Dephospho-CoA + H2O <=> Pantetheine 4'-phosphate + AMP (R03036, EC 3.6.1.9). Catalysed by nucleoside triphosphate diphosphatase: mazG (Vch1786_I1942).
  CoA + Apo-[acyl-carrier protein] => Acyl-carrier protein + Adenosine 3',5'-bisphosphate. CoA + Apo-[acyl-carrier protein] <=> Adenosine 3',5'-bisphosphate + Acyl-carrier protein (R01625, EC 2.7.8.7). Catalysed by holo-[acyl-carrier protein] synthase: acpS (Vch1786_I1949).
  Acyl-carrier protein => Pantetheine 4'-phosphate + Apo-[acyl-carrier protein]. Acyl-carrier protein + H2O <=> Pantetheine 4'-phosphate + Apo-[acyl-carrier protein] (R01623, EC 3.1.4.14). Catalysed by acyl carrier protein phosphodiesterase: Vch1786_II0458.
  Pyruvate => (S)-2-Acetolactate. (S)-2-Acetolactate + CO2 <=> 2 Pyruvate (R00226, EC 2.2.1.6). Catalysed by acetolactate synthase I/II/III large subunit: ilvG (Vch1786_I2381), Vch1786_I1972, Vch1786_I1087; acetolactate synthase I/III small subunit: ilvH (Vch1786_I1971); acetolactate synthase II small subunit: ilvM (Vch1786_I2382).
  (S)-2-Acetolactate => (R)-2,3-Dihydroxy-3-methylbutanoate. (R)-2,3-Dihydroxy-3-methylbutanoate + NADP+ <=> (S)-2-Acetolactate + NADPH + H+ (R04439, EC 1.1.1.86). Catalysed by ketol-acid reductoisomerase: ilvC (Vch1786_I2442).
  (R)-2,3-Dihydroxy-3-methylbutanoate => 3-Methyl-2-oxobutanoic acid. (R)-2,3-Dihydroxy-3-methylbutanoate <=> 3-Methyl-2-oxobutanoic acid + H2O (R04441, EC 4.2.1.9). Catalysed by dihydroxy-acid dehydratase: Vch1786_I2384.
  Pantetheine => Pantetheine 4'-phosphate. ATP + Pantetheine <=> ADP + Pantetheine 4'-phosphate (R02971, EC 2.7.1.33). Catalysed by type I pantothenate kinase: coaA.
  N-((R)-Pantothenoyl)-L-cysteine => (R)-4'-Phosphopantothenoyl-L-cysteine. ATP + N-((R)-Pantothenoyl)-L-cysteine <=> ADP + (R)-4'-Phosphopantothenoyl-L-cysteine (R04391, EC 2.7.1.33). Catalysed by type I pantothenate kinase: coaA.

Compounds on the reference map, across all species:
CoA; Pyruvate; L-Aspartate; Adenosine 3',5'-bisphosphate; L-Cysteine; beta-Alanine; Uracil; 3-Methyl-2-oxobutanoic acid; L-Valine; Acyl-carrier protein; 5,6-Dihydrouracil; (R)-Pantoate; Spermine; Pantetheine; Pantothenate; Dephospho-CoA; 2-Dehydropantoate; (R)-4-Dehydropantoate; (R)-3,3-Dimethylmalate; Pantetheine 4'-phosphate; 3-Ureidopropionate; D-4'-Phosphopantothenate; Apo-[acyl-carrier protein]; N-((R)-Pantothenoyl)-L-cysteine; (R)-2,3-Dihydroxy-3-methylbutanoate; (R)-4'-Phosphopantothenoyl-L-cysteine; 3-Aminopropanal; Pantothenol; (S)-2-Acetolactate; (R)-4-Phosphopantoate

Modules complete in this genome:
  Valine/isoleucine biosynthesis, pyruvate => valine / 2-oxobutanoate => isoleucine (M00019)
  Coenzyme A biosynthesis, pantothenate => CoA (M00120)

Related pathways:
  Glycolysis / Gluconeogenesis; Pyrimidine metabolism; Alanine, aspartate and glutamate metabolism; Cysteine and methionine metabolism; Arginine and proline metabolism; beta-Alanine metabolism; Propanoate metabolism
